One subsystem of Gut microbiome atlas model msp_0414, a genome-scale metabolic model of Duodenibacillus massiliensis (metagenomic species pangenome msp_0414): 5 reactions.
The model file names no subsystems; reactions are grouped by the subsystem or pathway that their identifiers have in BiGG, VMH, KEGG or MetaCyc, so a group may be only a fragment of its pathway.

- 2-Oxoglutarate + L-Phenylalanine <-> L-Glutamate + Phenylpyruvate in the cytosol. L-Phenylalanine:2-oxoglutarate aminotransferase (EC 2.6.1.1, 2.6.1.1, 2.6.1.9, 2.6.1.5, 2.6.1.57, 2.6.1.58, 2.6.1.9), no gene assigned.
- H2O + Hippurate <-> Glycine + Benzoate in the cytosol. N-Benzoylglycine amidohydrolase (EC 3.5.1.32), no gene assigned.
- NADH + H+ + (E)-Cinnamate -> NAD + Phenylpropanoate in the cytosol. Phenylpropanoate:NAD+ delta2-oxidoreductase (EC 1.3.1.31), no gene assigned.
- ATP + CoA + PACT -> PPi + AMP + Phenylacetyl-CoA in the cytosol. Phenylacetate:CoA ligase (EC 6.2.1.30), no gene assigned.
- H2O + 5-Carboxy-2-pentenoyl-CoA -> (3S)-3-Hydroxyadipyl-CoA in the cytosol. (3S)-3-hydroxyacyl-CoA hydro-lyase (EC 4.2.1.17), no gene assigned.

Subsystem: Phenylalanine metabolism